A KEGG organism pathway
Organism: Caloranaerobacter azorensis (Prokaryotes > Bacteria > other Bacillota > Caloranaerobacter)
Projected from a reference pathway through KEGG orthologs, so not all of it need apply to this organism.

Reaction sequence 1 (genes listed for only part of it)
1. IMP => Xanthosine 5'-phosphate. IMP + NAD+ + H2O <=> Xanthosine 5'-phosphate + NADH + H+ (R01130, EC 1.1.1.205). Catalysed by IMP dehydrogenase: guaB (G3A45_09080).
2. Xanthosine 5'-phosphate => GMP. ATP + Xanthosine 5'-phosphate + Ammonia <=> AMP + Diphosphate + GMP (R01230, EC 6.3.5.2). Catalysed by GMP synthase (glutamine-hydrolysing): guaA (G3A45_09075). Alternatively: ATP + Xanthosine 5'-phosphate + L-Glutamine + H2O <=> AMP + Diphosphate + GMP + L-Glutamate (R01231, EC 6.3.5.2). Catalysed by GMP synthase (glutamine-hydrolysing): guaA.
3. GMP <=> GDP. ATP + GMP <=> ADP + GDP (R00332, EC 2.7.4.8). Catalysed by guanylate kinase: gmk (G3A45_02410).
4. GDP <=> GTP. Reaction R00330. No gene is listed for this step.

Reaction sequence 2 (genes listed for only part of it)
1. UDP <=> dUDP. dUDP + Thioredoxin disulfide + H2O <=> Thioredoxin + UDP (R02018, EC 1.17.4.1). Catalysed by ribonucleoside-diphosphate reductase alpha chain: G3A45_07715, G3A45_12985.
2. dUDP <=> dUTP. Reaction R02331. No gene is listed for this step.
3. dUTP => dUMP. dUTP + H2O <=> dUMP + Diphosphate (R02100, EC 3.6.1.23). Catalysed by dUTP diphosphatase: dut (G3A45_01745).
4. dUMP => dTMP. 5,10-Methylenetetrahydrofolate + dUMP + NADPH + H+ <=> Tetrahydrofolate + dTMP + NADP+ (R06613, EC 2.1.1.148). Catalysed by thymidylate synthase (FAD): G3A45_07595.
5. dTMP => dTDP. ATP + dTMP <=> ADP + dTDP (R02094, EC 2.7.4.9). Catalysed by dTMP kinase: G3A45_11195.
6. dTDP <=> dTTP. Reaction R02093. No gene is listed for this step.

Reaction sequence 3 (genes listed for only part of it)
1. IMP => N6-(1,2-Dicarboxyethyl)-AMP. GTP + IMP + L-Aspartate <=> GDP + Orthophosphate + N6-(1,2-Dicarboxyethyl)-AMP (R01135, EC 6.3.4.4). Catalysed by adenylosuccinate synthase: G3A45_11865.
2. N6-(1,2-Dicarboxyethyl)-AMP => AMP. N6-(1,2-Dicarboxyethyl)-AMP <=> Fumarate + AMP (R01083, EC 4.3.2.2). Catalysed by adenylosuccinate lyase: G3A45_01670.
3. AMP <=> ADP. ATP + AMP <=> 2 ADP (R00127, EC 2.7.4.3). Catalysed by adenylate kinase: G3A45_07385.
4. ADP <=> ATP. Reaction R00331. No gene is listed for this step.

Reaction sequence 4 (genes listed for only part of it)
1. UMP <=> UDP. ATP + UMP <=> ADP + UDP (R00158, EC 2.7.4.22). Catalysed by uridylate kinase: G3A45_01865.
2. UDP <=> UTP. Reaction R00156. No gene is listed for this step.
3. UTP => CTP. ATP + UTP + Ammonia <=> ADP + Orthophosphate + CTP (R00571, EC 6.3.4.2). Catalysed by CTP synthase: G3A45_10640. Alternatively: ATP + UTP + L-Glutamine + H2O <=> ADP + Orthophosphate + CTP + L-Glutamate (R00573, EC 6.3.4.2). Catalysed by CTP synthase: G3A45_10640.
4. CTP <=> CDP. Reaction R00570. No gene is listed for this step.

Further reactions
* ADP => dADP. dADP + Thioredoxin disulfide + H2O <=> Thioredoxin + ADP (R02017, EC 1.17.4.1). Catalysed by ribonucleoside-diphosphate reductase alpha chain: G3A45_07715, G3A45_12985.
* GDP => dGDP. dGDP + Thioredoxin disulfide + H2O <=> GDP + Thioredoxin (R02019, EC 1.17.4.1). Catalysed by ribonucleoside-diphosphate reductase alpha chain: G3A45_07715, G3A45_12985.
* CDP => dCDP. dCDP + Thioredoxin disulfide + H2O <=> Thioredoxin + CDP (R02024, EC 1.17.4.1). Catalysed by ribonucleoside-diphosphate reductase alpha chain: G3A45_07715, G3A45_12985.
* Inosine <=> Hypoxanthine. Inosine + Orthophosphate <=> Hypoxanthine + alpha-D-Ribose 1-phosphate (R01863, EC 2.4.2.1). Catalysed by purine-nucleoside phosphorylase: G3A45_01105, G3A45_01110.
* Guanosine <=> Guanine. Guanosine + Orthophosphate <=> Guanine + alpha-D-Ribose 1-phosphate (R02147, EC 2.4.2.1). Catalysed by purine-nucleoside phosphorylase: G3A45_01105, G3A45_01110.
* Adenine <=> AMP. AMP + Diphosphate <=> Adenine + 5-Phospho-alpha-D-ribose 1-diphosphate (R00190, EC 2.4.2.7). Catalysed by adenine phosphoribosyltransferase: G3A45_03940.
* Hypoxanthine => IMP. IMP + Diphosphate <=> Hypoxanthine + 5-Phospho-alpha-D-ribose 1-diphosphate (R01132, EC 2.4.2.8). Catalysed by hypoxanthine phosphoribosyltransferase: hpt (G3A45_05325), hpt (G3A45_12715).
* dGTP => Deoxyguanosine. dGTP + H2O <=> Deoxyguanosine + Triphosphate (R01856, EC 3.1.5.1). Catalysed by dGTPase: G3A45_02585.
* Deoxyguanosine <=> Guanine. Deoxyguanosine + Orthophosphate <=> Guanine + 2-Deoxy-D-ribose 1-phosphate (R01969, EC 2.4.2.1). Catalysed by purine-nucleoside phosphorylase: G3A45_01105, G3A45_01110.
* Guanine => GMP. GMP + Diphosphate <=> Guanine + 5-Phospho-alpha-D-ribose 1-diphosphate (R01229, EC 2.4.2.8). Catalysed by hypoxanthine phosphoribosyltransferase: hpt.
* dGMP <=> dGDP. ATP + dGMP <=> ADP + dGDP (R02090, EC 2.7.4.8). Catalysed by guanylate kinase: gmk.
* Uracil => UMP. UMP + Diphosphate <=> Uracil + 5-Phospho-alpha-D-ribose 1-diphosphate (R00966, EC 2.4.2.9). Catalysed by uracil phosphoribosyltransferase: upp (G3A45_10485); pyrimidine operon attenuation protein / uracil phosphoribosyltransferase: pyrR (G3A45_02445).
* Uridine => UMP. ATP + Uridine <=> ADP + UMP (R00964, EC 2.7.1.48). Catalysed by uridine kinase: G3A45_00770, udk (G3A45_03650).
* Uridine => UMP. GTP + Uridine <=> GDP + UMP (R00968, EC 2.7.1.48). Catalysed by uridine kinase: G3A45_00770, udk.
* Uridine <=> Uracil. Uridine + Orthophosphate <=> Uracil + alpha-D-Ribose 1-phosphate (R01876, EC 2.4.2.2). Catalysed by pyrimidine-nucleoside phosphorylase: G3A45_01115.
* Cytidine => CMP. ATP + Cytidine <=> ADP + CMP (R00513, EC 2.7.1.48). Catalysed by uridine kinase: G3A45_00770, udk.
* CMP <=> CDP. ATP + CMP <=> ADP + CDP (R00512, EC 2.7.4.25). Catalysed by CMP/dCMP kinase: G3A45_01245.
* Cytidine => CMP. GTP + Cytidine <=> GDP + CMP (R00517, EC 2.7.1.48). Catalysed by uridine kinase: G3A45_00770, udk.
* Cytidine => Uridine. Cytidine + H2O <=> Uridine + Ammonia (R01878, EC 3.5.4.5). Catalysed by cytidine deaminase: G3A45_02630.
* Cytidine <=> Cytosine. Cytidine + Orthophosphate <=> Cytosine + alpha-D-Ribose 1-phosphate (R02296, EC 2.4.2.2). Catalysed by pyrimidine-nucleoside phosphorylase: G3A45_01115.
* dCMP => dUMP. dCMP + H2O <=> dUMP + Ammonia (R01663, EC 3.5.4.12). Catalysed by dCMP deaminase: G3A45_10480.
* dUMP => dUDP. ATP + dUMP <=> ADP + dUDP (R02098, EC 2.7.4.9). Catalysed by dTMP kinase: G3A45_11195.
* dCMP <=> dCDP. ATP + dCMP <=> ADP + dCDP (R01665, EC 2.7.4.25). Catalysed by CMP/dCMP kinase: G3A45_01245.
* Deoxycytidine => Deoxyuridine. Deoxycytidine + H2O <=> Deoxyuridine + Ammonia (R02485, EC 3.5.4.5). Catalysed by cytidine deaminase: G3A45_02630.
* Thymidine <=> Thymine. Thymidine + Orthophosphate <=> Thymine + 2-Deoxy-D-ribose 1-phosphate (R01570, EC 2.4.2.2). Catalysed by pyrimidine-nucleoside phosphorylase: G3A45_01115.
* dTTP => dTMP. dTTP + H2O <=> dTMP + Diphosphate (R11323, EC 3.6.1.-). Catalysed by nucleoside triphosphate pyrophosphatase: maf (G3A45_04310).
* Adenosine <=> Adenine. Adenosine + Orthophosphate <=> Adenine + alpha-D-Ribose 1-phosphate (R01561, EC 2.4.2.1). Catalysed by purine-nucleoside phosphorylase: G3A45_01105, G3A45_01110.
* Xanthine => Xanthosine 5'-phosphate. Xanthosine 5'-phosphate + Diphosphate <=> Xanthine + 5-Phospho-alpha-D-ribose 1-diphosphate (R02142, EC 2.4.2.8). Catalysed by hypoxanthine phosphoribosyltransferase: hpt.
* Xanthosine <=> Xanthine. Xanthosine + Orthophosphate <=> Xanthine + alpha-D-Ribose 1-phosphate (R02297, EC 2.4.2.1). Catalysed by purine-nucleoside phosphorylase: G3A45_01105, G3A45_01110.
* ATP => dATP. ATP + Formate <=> dATP + CO2 + H2O (R11634, EC 1.1.98.6). Catalysed by ribonucleoside-triphosphate reductase (formate): G3A45_08045.
* GTP => dGTP. GTP + Formate <=> dGTP + CO2 + H2O (R11633, EC 1.1.98.6). Catalysed by ribonucleoside-triphosphate reductase (formate): G3A45_08045.
* UTP => UMP. UTP + H2O <=> UMP + Diphosphate (R00662, EC 3.6.1.-). Catalysed by nucleoside triphosphate pyrophosphatase: maf.
* UTP => dUTP. UTP + Formate <=> dUTP + CO2 + H2O (R11635, EC 1.1.98.6). Catalysed by ribonucleoside-triphosphate reductase (formate): G3A45_08045.
* CTP => CMP. CTP + H2O <=> CMP + Diphosphate (R00515, EC 3.6.1.-). Catalysed by nucleoside triphosphate pyrophosphatase: maf.
* CTP => dCTP. CTP + Formate <=> dCTP + CO2 + H2O (R11636, EC 1.1.98.6). Catalysed by ribonucleoside-triphosphate reductase (formate): G3A45_08045.
* XTP => Xanthosine 5'-phosphate. XTP + H2O <=> Xanthosine 5'-phosphate + Diphosphate (R02720, EC 3.6.1.66). Catalysed by XTP/dITP diphosphohydrolase: G3A45_08855.
* dITP => 2'-Deoxyinosine 5'-phosphate. dITP + H2O <=> 2'-Deoxyinosine 5'-phosphate + Diphosphate (R03531, EC 3.6.1.66). Catalysed by XTP/dITP diphosphohydrolase: G3A45_08855.
* Deoxyinosine <=> Hypoxanthine. Deoxyinosine + Orthophosphate <=> Hypoxanthine + 2-Deoxy-D-ribose 1-phosphate (R02748, EC 2.4.2.1). Catalysed by purine-nucleoside phosphorylase: G3A45_01105, G3A45_01110.
* dAMP <=> dADP. ATP + dAMP <=> ADP + dADP (R01547, EC 2.7.4.3). Catalysed by adenylate kinase: G3A45_07385.
* Deoxyadenosine <=> Adenine. Deoxyadenosine + Orthophosphate <=> Adenine + 2-Deoxy-D-ribose 1-phosphate (R02557, EC 2.4.2.1). Catalysed by purine-nucleoside phosphorylase: G3A45_01105, G3A45_01110.

The pathway described above: Nucleotide metabolism - Caloranaerobacter azorensis
KEGG pathway cazo01232
Class: Pathway map
